One subsystem of MegaModel for ASV00120;seqs=250666;samples=667 from 4 members (ModelSEED/MicrobiomeNotebooks), a genome-scale metabolic model of an organism or community that the file does not name: 151 reactions and 12 genes.
The model file names no subsystems; reactions are grouped by the subsystem or pathway that their identifiers have in BiGG, VMH, KEGG or MetaCyc, so a group may be only a fragment of its pathway.

- 14-methyl-hexa-decanoyl-ACP + CoA <=> acyl carrier protein + fa12coa,Anteiso-C17:0 CoA Anteisoheptadecanoyl-CoA in the cytosol. 14-methyl-hexa-decanoyl-ACP[acyl-carrier-protein] transferase (EC 2.3.1.180), encoded by HMPREF0990_RS12230.
- 2-methylbutanoyl-CoA(4-) + acyl carrier protein <=> 2-methylbutanoyl-ACP,2-methylbutyryl-ACP + CoA in the cytosol. 2-methylbutanoyl-CoA[acyl-carrier-protein] transferase (EC 2.3.1.180), encoded by HMPREF0990_RS12230.
- 12-methyl-tetra-decanoyl-ACP + CoA <=> acyl carrier protein + fa4coa,Anteiso-C15:0 CoA Anteisopentadecanoyl-CoA in the cytosol. 12-methyl-tetra-decanoyl-ACP[acyl-carrier-protein] transferase (EC 2.3.1.180), encoded by HMPREF0990_RS12230.
- isobutyryl-CoA(4-) + acyl carrier protein <=> 2-methylpropionyl-ACP,isobutyryl-ACP + CoA in the cytosol. 2-methylpropionyl-CoA[acyl-carrier-protein] transferase (EC 2.3.1.180), encoded by HMPREF0990_RS12230.
- 14-methyl-pentadecanoyl-ACP + CoA <=> acyl carrier protein + fa6coa,Iso-C16:0 CoA Isohexadecanoyl-CoA in the cytosol. 14-methyl-pentadecanoyl-ACP[acyl-carrier-protein] transferase (EC 2.3.1.180), encoded by HMPREF0990_RS12230.
- 15-methyl-hexa-decanoyl-ACP + CoA <=> acyl carrier protein + fa11coa, Iso-C17:0 CoA Isoheptadecanoyl-CoA in the cytosol. 15-methyl-hexa-decanoyl-ACP[acyl-carrier-protein] transferase (EC 2.3.1.180), encoded by HMPREF0990_RS12230.
- 13-methyl-tetra-decanoyl-ACP + CoA <=> acyl carrier protein + fa3coa,Iso-C15:0 CoA Isopentadecanoyl-CoA in the cytosol. 13-methyl-tetra-decanoyl-ACP[acyl-carrier-protein] transferase (EC 2.3.1.180), encoded by HMPREF0990_RS12230.
- 12-methyl-tridecanoyl-ACP + CoA <=> acyl carrier protein + fa1coa,Iso-C14:0 CoA Isotetradecanoyl-CoA in the cytosol. 12-methyl-tridecanoyl-ACP[acyl-carrier-protein] transferase (EC 2.3.1.180), encoded by HMPREF0990_RS12230.
- Isovaleryl-CoA + acyl carrier protein <=> 3-methylbutanoyl-ACP,isovaleryl-ACP + CoA in the cytosol. 3-methylbutanoyl-CoA[acyl-carrier-protein] transferase (EC 2.3.1.180), encoded by HMPREF0990_RS12230.
- CoA + Palmitoyl-ACP (n-C16:0ACP) <=> acyl carrier protein + Palmitoyl-CoA (n-C16:0CoA) in the cytosol. hexadecanoyl-ACP[acyl-carrier-protein] transferase (EC 2.3.1.180), encoded by HMPREF0990_RS12230.
- CoA + Octadecanoyl-ACP (n-C18:0ACP) <=> acyl carrier protein + Stearoyl-CoA (n-C18:0CoA) in the cytosol. stearyl-ACP[acyl-carrier-protein] transferase (EC 2.3.1.180), encoded by HMPREF0990_RS12230.
- CoA + Myristoyl-ACP (n-C14:0ACP) <=> acyl carrier protein + Tetradecanoyl-CoA (n-C14:0CoA) in the cytosol. tetradecanoyl-ACP[acyl-carrier-protein] transferase (EC 2.3.1.180), encoded by HMPREF0990_RS12230.
- 1-tetradecanoyl-sn-glycerol 3-phosphate + Tetradecanoyl-CoA (n-C14:0CoA) => 1,2-ditetradecanoyl-sn-glycerol 3-phosphate + CoA in the cytosol. myristoyl-1-acylglycerol-3-phosphate O-acyltransferase (EC 2.3.1.51), encoded by HMPREF0990_RS02320 or HMPREF0990_RS07070.
- CTP + H+ + 1,2-ditetradecanoyl-sn-glycerol 3-phosphate => CDP-1,2-ditetradecanoylglycerol + Diphosphate in the cytosol. CDP-diacylglycerol synthetase (n-C14:0) (EC 2.7.7.41), encoded by HMPREF0990_RS10600.
- CDP-1,2-ditetradecanoylglycerol + Glycerol 3-phosphate => CMP + H+ + Phosphatidylglycerophosphate (ditetradecanoyl, n-C14:0) in the cytosol. Phosphatidylglycerol synthase (n-C14:0) (EC 2.7.8.5), encoded by HMPREF0990_RS04210.
- Phosphatidylglycerophosphate (ditetradecanoyl, n-C14:0) + H2O => Phosphatidylglycerol (ditetradecanoyl, n-C14:0) + phosphate in the cytosol. phosphatidylglycerol phosphate phosphatase (n-C14:0) (EC 3.1.3.27), encoded by HMPREF0990_RS08355.
- 2 Phosphatidylglycerol (ditetradecanoyl, n-C14:0) <=> cardiolipin (tetratetradecanoyl, n-C14:0) + Glycerol in the cytosol. myristoyl-cardiolipin synthase (EC 2.7.8.-), encoded by HMPREF0990_RS02570.
- 2 Phosphatidylglycerol (dihexadecanoyl, n-C16:0) <=> cardiolipin (tetrahexadecanoyl, n-C16:0) + Glycerol in the cytosol. palmitoyl-cardiolipin synthase (EC 2.7.8.-), encoded by HMPREF0990_RS02570.
- 2 Phosphatidylglycerol (dioctadecanoyl, n-C18:0) <=> cardiolipin (tetraoctadecanoyl, n-C18:0) + Glycerol in the cytosol. stearoyl-cardiolipin synthase (EC 2.7.8.-), encoded by HMPREF0990_RS02570.
- 2 Phosphatidylglycerol (12-methyl-tetradecanoyl, anteiso-C15) <=> cardiolipin (12-methyl-tetradecanoyl, anteiso-C15) + Glycerol in the cytosol. anteisopentadecanoyl-cardiolipin synthase (EC 2.7.8.-), encoded by HMPREF0990_RS02570.
- 2 Phosphatidylglycerol (14-methyl-hexadecanoyl, anteiso-C17) <=> cardiolipin (14-methyl-hexadecanoyl, anteiso-C17) + Glycerol in the cytosol. anteisoheptadecanoyl-cardiolipin synthase (EC 2.7.8.-), encoded by HMPREF0990_RS02570.
- 2 Phosphatidylglycerol (12-methyltridecanoyl, iso-C14) <=> cardiolipin (12-methyl-tridecanoyl, iso-C14) + Glycerol in the cytosol. isotetradecanoyl-cardiolipin synthase (EC 2.7.8.-), encoded by HMPREF0990_RS02570.
- 2 Phosphatidylglycerol (13-methyltetradecanoyl, iso-C15) <=> cardiolipin (13-methyl-tetradecanoyl, iso-C15) + Glycerol in the cytosol. isopentadecanoyl-cardiolipin synthase (EC 2.7.8.-), encoded by HMPREF0990_RS02570.
- 2 Phosphatidylglycerol (14-methylpentadecanoyl, iso-C16) <=> cardiolipin (14-methyl-pentadecanoyl, iso-C16) + Glycerol in the cytosol. isohexadecanoyl-cardiolipin synthase (EC 2.7.8.-), encoded by HMPREF0990_RS02570.
- 2 Phosphatidylglycerol (15-methyl-hexadecanoyl, iso-C17) <=> cardiolipin (15-methyl-hexadecanoyl, iso-C17) + Glycerol in the cytosol. isoheptadecanoyl-cardiolipin synthase (EC 2.7.8.-), encoded by HMPREF0990_RS02570.
- 1-octadecanoyl-sn-glycerol 3-phosphate + Stearoyl-CoA (n-C18:0CoA) => 1,2-dioctadecanoyl-sn-glycerol 3-phosphate + CoA in the cytosol. stearoyl-1-acylglycerol-3-phosphate O-acyltransferase (EC 2.3.1.51), encoded by HMPREF0990_RS07070 or HMPREF0990_RS02320.
- CTP + H+ + 1,2-dioctadecanoyl-sn-glycerol 3-phosphate => CDP-1,2-dioctadecanoylglycerol + Diphosphate in the cytosol. CDP-diacylglycerol synthetase (n-C18:0) (EC 2.7.7.41), encoded by HMPREF0990_RS10600.
- CDP-1,2-dioctadecanoylglycerol + Glycerol 3-phosphate => CMP + H+ + Phosphatidylglycerophosphate (dioctadecanoyl, n-C18:0) in the cytosol. Phosphatidylglycerol synthase (n-C18:0) (EC 2.7.8.5), encoded by HMPREF0990_RS04210.
- Phosphatidylglycerophosphate (dioctadecanoyl, n-C18:0) + H2O => Phosphatidylglycerol (dioctadecanoyl, n-C18:0) + phosphate in the cytosol. phosphatidylglycerol phosphate phosphatase (n-C18:0) (EC 3.1.3.27), encoded by HMPREF0990_RS08355.
- CDP-1,2-dioctadecanoylglycerol + L-serine => CMP + H+ + phosphatidylserine (dioctadecanoyl, n-C18:0) in the cytosol. Phosphatidylserine syntase (n-C18:0) (EC 2.7.8.8), no gene assigned.
- phosphatidylserine (dioctadecanoyl, n-C18:0) + H+ => phosphatidylethanolamine (dioctadecanoyl, n-C18:0) + CO2 in the cytosol. Phosphatidylserine decarboxylase (n-C18:0) (EC 4.1.1.65), no gene assigned.
- 1-hexadecanoyl-sn-glycerol 3-phosphate + Palmitoyl-CoA (n-C16:0CoA) => 1,2-dihexadecanoyl-sn-glycerol 3-phosphate + CoA in the cytosol. palmitoyl-1-acylglycerol-3-phosphate O-acyltransferase (EC 2.3.1.51), encoded by HMPREF0990_RS02320 or HMPREF0990_RS07070.
- CTP + H+ + 1,2-dihexadecanoyl-sn-glycerol 3-phosphate => CDP-1,2-dihexadecanoylglycerol + Diphosphate in the cytosol. CDP-diacylglycerol synthetase (n-C16:0) (EC 2.7.7.41), encoded by HMPREF0990_RS10600.
- CDP-1,2-dihexadecanoylglycerol + Glycerol 3-phosphate => CMP + H+ + Phosphatidylglycerophosphate (dihexadecanoyl, n-C16:0) in the cytosol. Phosphatidylglycerol synthase (n-C16:0) (EC 2.7.8.5), encoded by HMPREF0990_RS04210.
- Phosphatidylglycerophosphate (dihexadecanoyl, n-C16:0) + H2O => Phosphatidylglycerol (dihexadecanoyl, n-C16:0) + phosphate in the cytosol. phosphatidylglycerol phosphate phosphatase (n-C16:0) (EC 3.1.3.27), encoded by HMPREF0990_RS08355.
- 1-isotetradecanoyl-sn-glycerol 3-phosphate (12-methyl-tridecanoyl, iso-C14) + fa1coa,Iso-C14:0 CoA Isotetradecanoyl-CoA => 1,2-diisotetradecanoyl-sn-glycerol 3-phosphate (12-methyl-tridecanoyl, iso-C14) + CoA + H+ in the cytosol. isotetradecanoyl-1-acylglycerol-3-phosphate O-acyltransferase (EC 2.3.1.51), encoded by HMPREF0990_RS07070 or HMPREF0990_RS02320.
- CTP + H+ + 1,2-diisotetradecanoyl-sn-glycerol 3-phosphate (12-methyl-tridecanoyl, iso-C14) => CDP-1,2-diisotetradecanoylglycerol (12-methyl-tridecanoyl, iso-C14) + Diphosphate in the cytosol. isotetradecanoyl-phosphatidate cytidylyltransferase (EC 2.7.7.41), encoded by HMPREF0990_RS10600.
- CDP-1,2-diisotetradecanoylglycerol (12-methyl-tridecanoyl, iso-C14) + Glycerol 3-phosphate => CMP + H+ + Phosphatidylglycerophosphate (12-methyltridecanoyl, iso-C14) in the cytosol. isotetradecanoyl-CDPdiacylglycerolsn-glycerol-3-phosphate 3-phosphatidyltransferase (EC 2.7.8.5), encoded by HMPREF0990_RS04210.
- Phosphatidylglycerophosphate (12-methyltridecanoyl, iso-C14) + H2O => Phosphatidylglycerol (12-methyltridecanoyl, iso-C14) + phosphate in the cytosol. isotetradecanoyl-Phosphatidylglycerophosphate phosphohydrolase (EC 3.1.3.27), encoded by HMPREF0990_RS08355.
- Glycerol 3-phosphate + H+ + fa1coa,Iso-C14:0 CoA Isotetradecanoyl-CoA => 1-isotetradecanoyl-sn-glycerol 3-phosphate (12-methyl-tridecanoyl, iso-C14) + CoA in the cytosol. isotetradecanoyl-glycerol-3-phosphate O-acyltransferase (EC 2.3.1.15), encoded by HMPREF0990_RS04120 and HMPREF0990_RS04075.
- 1-isopentadecanoyl-sn-glycerol 3-phosphate (13-methyl-tetradecanoyl, iso-C15) + fa3coa,Iso-C15:0 CoA Isopentadecanoyl-CoA => 1,2-diisopentadecanoyl-sn-glycerol 3-phosphate (13-methyl-tetradecanoyl, iso-C15) + CoA + H+ in the cytosol. isopentadecanoyl-1-acylglycerol-3-phosphate O-acyltransferase (EC 2.3.1.51), encoded by HMPREF0990_RS02320 or HMPREF0990_RS07070.
- CTP + H+ + 1,2-diisopentadecanoyl-sn-glycerol 3-phosphate (13-methyl-tetradecanoyl, iso-C15) => CDP-1,2-diisopentadecanoylglycerol (13-methyl-tetradecanoyl, iso-C15) + Diphosphate in the cytosol. isopentadecanoyl-phosphatidate cytidylyltransferase (EC 2.7.7.41), encoded by HMPREF0990_RS10600.
- CDP-1,2-diisopentadecanoylglycerol (13-methyl-tetradecanoyl, iso-C15) + Glycerol 3-phosphate => CMP + H+ + Phosphatidylglycerophosphate (13-methyltetradecanoyl, iso-C15) in the cytosol. isopentadecanoyl-CDPdiacylglycerolsn-glycerol-3-phosphate 3-phosphatidyltransferase (EC 2.7.8.5), encoded by HMPREF0990_RS04210.
- Phosphatidylglycerophosphate (13-methyltetradecanoyl, iso-C15) + H2O => Phosphatidylglycerol (13-methyltetradecanoyl, iso-C15) + phosphate in the cytosol. isopentadecanoyl-Phosphatidylglycerophosphate phosphohydrolase (EC 3.1.3.27), encoded by HMPREF0990_RS08355.
- Glycerol 3-phosphate + H+ + fa3coa,Iso-C15:0 CoA Isopentadecanoyl-CoA => 1-isopentadecanoyl-sn-glycerol 3-phosphate (13-methyl-tetradecanoyl, iso-C15) + CoA in the cytosol. isopentadecanoyl-glycerol-3-phosphate O-acyltransferase (EC 2.3.1.15), encoded by HMPREF0990_RS04120 and HMPREF0990_RS04075.
- 1-isoheptadecanoyl-sn-glycerol 3-phosphate (15-methyl-hexadecanoyl, iso-C17) + fa11coa, Iso-C17:0 CoA Isoheptadecanoyl-CoA => 1,2-diisoheptadecanoyl-sn-glycerol 3-phosphate (15-methyl-hexadecanoyl, iso-C17) + CoA in the cytosol. isoheptadecanoyl-1-acylglycerol-3-phosphate O-acyltransferase (EC 2.3.1.51), encoded by HMPREF0990_RS02320 or HMPREF0990_RS07070.
- CTP + H+ + 1,2-diisoheptadecanoyl-sn-glycerol 3-phosphate (15-methyl-hexadecanoyl, iso-C17) => CDP-1,2-diisoheptadecanoylglycerol (15-methyl-hexadecanoyl, iso-C17) + Diphosphate in the cytosol. isoheptadecanoyl-phosphatidate cytidylyltransferase (EC 2.7.7.41), encoded by HMPREF0990_RS10600.
- CDP-1,2-diisoheptadecanoylglycerol (15-methyl-hexadecanoyl, iso-C17) + Glycerol 3-phosphate => CMP + H+ + Phosphatidylglycerophosphate (15-methyl-hexadecanoyl, iso-C17) in the cytosol. isoheptadecanoyl-CDPdiacylglycerolsn-glycerol-3-phosphate 3-phosphatidyltransferase (EC 2.7.8.5), encoded by HMPREF0990_RS04210.
- Phosphatidylglycerophosphate (15-methyl-hexadecanoyl, iso-C17) + H2O => Phosphatidylglycerol (15-methyl-hexadecanoyl, iso-C17) + phosphate in the cytosol. isoheptadecanoyl-Phosphatidylglycerophosphate phosphohydrolase (EC 3.1.3.27), encoded by HMPREF0990_RS08355.
- CDP-1,2-diisoheptadecanoylglycerol (15-methyl-hexadecanoyl, iso-C17) + L-serine => CMP + H+ + Phosphatidylserine (15-methyl-hexadecanoyl, iso-C17) in the cytosol. isoheptadecanoyl-CDPdiacylglycerol-serine O-phosphatidyltransferase (EC 2.7.8.8), no gene assigned.
- Phosphatidylserine (15-methyl-hexadecanoyl, iso-C17) + H+ => Phosphatidylethanolamine (15-methyl-hexadecanoyl, iso-C17) + CO2 in the cytosol. isoheptadecanoyl-phosphatidylserine decarboxylase (EC 4.1.1.65), no gene assigned.
- Glycerol 3-phosphate + fa11coa, Iso-C17:0 CoA Isoheptadecanoyl-CoA => 1-isoheptadecanoyl-sn-glycerol 3-phosphate (15-methyl-hexadecanoyl, iso-C17) + CoA in the cytosol. isoheptadecanoyl-glycerol-3-phosphate O-acyltransferase (EC 2.3.1.15), encoded by HMPREF0990_RS04075 and HMPREF0990_RS04120.
- 1-isohexadecanoyl-sn-glycerol 3-phosphate (14-methyl-pentadecanoyl, iso-C16) + fa6coa,Iso-C16:0 CoA Isohexadecanoyl-CoA => 1,2-diisohexadecanoyl-sn-glycerol 3-phosphate (14-methyl-pentadecanoyl, iso-C16) + CoA + H+ in the cytosol. isohexadecanoyl-1-acylglycerol-3-phosphate O-acyltransferase (EC 2.3.1.51), encoded by HMPREF0990_RS07070 or HMPREF0990_RS02320.
- CTP + H+ + 1,2-diisohexadecanoyl-sn-glycerol 3-phosphate (14-methyl-pentadecanoyl, iso-C16) => CDP-1,2-diisohexadecanoylglycerol (14-methyl-pentadecanoyl, iso-C16) + Diphosphate in the cytosol. isohexadecanoyl-phosphatidate cytidylyltransferase (EC 2.7.7.41), encoded by HMPREF0990_RS10600.
- CDP-1,2-diisohexadecanoylglycerol (14-methyl-pentadecanoyl, iso-C16) + Glycerol 3-phosphate => CMP + H+ + Phosphatidylglycerophosphate (14-methylpentadecanoyl, iso-C16) in the cytosol. isohexadecanoyl-CDPdiacylglycerolsn-glycerol-3-phosphate 3-phosphatidyltransferase (EC 2.7.8.5), encoded by HMPREF0990_RS04210.
- Phosphatidylglycerophosphate (14-methylpentadecanoyl, iso-C16) + H2O => Phosphatidylglycerol (14-methylpentadecanoyl, iso-C16) + phosphate in the cytosol. isohexadecanoyl-Phosphatidylglycerophosphate phosphohydrolase (EC 3.1.3.27), encoded by HMPREF0990_RS08355.
- Glycerol 3-phosphate + H+ + fa6coa,Iso-C16:0 CoA Isohexadecanoyl-CoA => 1-isohexadecanoyl-sn-glycerol 3-phosphate (14-methyl-pentadecanoyl, iso-C16) + CoA in the cytosol. isohexadecanoyl-glycerol-3-phosphate O-acyltransferase (EC 2.3.1.15), encoded by HMPREF0990_RS04075 and HMPREF0990_RS04120.
- 1-anteisopentadecanoyl-sn-glycerol 3-phosphate (12-methyl-tetradecanoyl, anteiso-C15) + fa4coa,Anteiso-C15:0 CoA Anteisopentadecanoyl-CoA => 1,2-dianteisopentadecanoyl-sn-glycerol 3-phosphate (12-methyl-tetradecanoyl, anteiso-C15) + CoA + H+ in the cytosol. anteisopentadecanoyl-1-acylglycerol-3-phosphate O-acyltransferase (EC 2.3.1.51), encoded by HMPREF0990_RS02320 or HMPREF0990_RS07070.
- CTP + H+ + 1,2-dianteisopentadecanoyl-sn-glycerol 3-phosphate (12-methyl-tetradecanoyl, anteiso-C15) => CDP-1,2-dianteisopentadecanoylglycerol (12-methyl-tetradecanoyl, anteiso-C15) + Diphosphate in the cytosol. anteisopentadecanoyl-phosphatidate cytidylyltransferase (EC 2.7.7.41), encoded by HMPREF0990_RS10600.
- CDP-1,2-dianteisopentadecanoylglycerol (12-methyl-tetradecanoyl, anteiso-C15) + Glycerol 3-phosphate => CMP + H+ + Phosphatidylglycerophosphate (12-methyl-tetradecanoyl, anteiso-C15) in the cytosol. anteisopentadecanoyl-CDPdiacylglycerolsn-glycerol-3-phosphate 3-phosphatidyltransferase (EC 2.7.8.5), encoded by HMPREF0990_RS04210.
- Phosphatidylglycerophosphate (12-methyl-tetradecanoyl, anteiso-C15) + H2O => Phosphatidylglycerol (12-methyl-tetradecanoyl, anteiso-C15) + phosphate in the cytosol. anteisopentadecanoyl-Phosphatidylglycerophosphate phosphohydrolase (EC 3.1.3.27), encoded by HMPREF0990_RS08355.
- fa4coa,Anteiso-C15:0 CoA Anteisopentadecanoyl-CoA + Glycerol 3-phosphate + H+ => 1-anteisopentadecanoyl-sn-glycerol 3-phosphate (12-methyl-tetradecanoyl, anteiso-C15) + CoA in the cytosol. anteisopentadecanoyl-glycerol-3-phosphate O-acyltransferase (EC 2.3.1.15), encoded by HMPREF0990_RS04075 and HMPREF0990_RS04120.
- 1-anteisoheptadecanoyl-sn-glycerol 3-phosphate (14-methyl-hexadecanoyl, anteiso-C17) + fa12coa,Anteiso-C17:0 CoA Anteisoheptadecanoyl-CoA => 1,2-dianteisoheptadecanoyl-sn-glycerol 3-phosphate (14-methyl-hexadecanoyl, anteiso-C17) + CoA in the cytosol. anteisoheptadecanoyl-1-acylglycerol-3-phosphate O-acyltransferase (EC 2.3.1.51), encoded by HMPREF0990_RS02320 or HMPREF0990_RS07070.
- CTP + H+ + 1,2-dianteisoheptadecanoyl-sn-glycerol 3-phosphate (14-methyl-hexadecanoyl, anteiso-C17) => CDP-1,2-dianteisoheptadecanoylglycerol (14-methyl-hexadecanoyl, anteiso-C17) + Diphosphate in the cytosol. anteisoheptadecanoyl-phosphatidate cytidylyltransferase (EC 2.7.7.41), encoded by HMPREF0990_RS10600.
- CDP-1,2-dianteisoheptadecanoylglycerol (14-methyl-hexadecanoyl, anteiso-C17) + Glycerol 3-phosphate => CMP + H+ + Phosphatidylglycerophosphate (14-methyl-hexadecanoyl, anteiso-C17) in the cytosol. anteisoheptadecanoyl-CDPdiacylglycerolsn-glycerol-3-phosphate 3-phosphatidyltransferase (EC 2.7.8.5), encoded by HMPREF0990_RS04210.
- Phosphatidylglycerophosphate (14-methyl-hexadecanoyl, anteiso-C17) + H2O => Phosphatidylglycerol (14-methyl-hexadecanoyl, anteiso-C17) + phosphate in the cytosol. anteisoheptadecanoyl-Phosphatidylglycerophosphate phosphohydrolase (EC 3.1.3.27), encoded by HMPREF0990_RS08355.
- CDP-1,2-dianteisoheptadecanoylglycerol (14-methyl-hexadecanoyl, anteiso-C17) + L-serine => CMP + H+ + Phosphatidylserine (14-methyl-hexadecanoyl, anteiso-C17) in the cytosol. anteisoheptadecanoyl-CDPdiacylglycerol-serine O-phosphatidyltransferase (EC 2.7.8.8), no gene assigned.
- Phosphatidylserine (14-methyl-hexadecanoyl, anteiso-C17) + H+ => Phosphatidylethanolamine (14-methyl-hexadecanoyl, anteiso-C17) + CO2 in the cytosol. anteisoheptadecanoyl-phosphatidylserine decarboxylase (EC 4.1.1.65), no gene assigned.
- fa12coa,Anteiso-C17:0 CoA Anteisoheptadecanoyl-CoA + Glycerol 3-phosphate => 1-anteisoheptadecanoyl-sn-glycerol 3-phosphate (14-methyl-hexadecanoyl, anteiso-C17) + CoA in the cytosol. anteisoheptadecanoyl-glycerol-3-phosphate O-acyltransferase (EC 2.3.1.15), encoded by HMPREF0990_RS04120 and HMPREF0990_RS04075.
- 1,2-Diacyl-sn-glycerol (didodecanoyl, n-C12:0) + ATP => ADP + H+ + 1,2-didodecanoyl-sn-glycerol 3-phosphate in the cytosol. diacylglycerol kinase (n-C12:0) (EC 2.7.1.107), encoded by HMPREF0990_RS09200.
- CTP + H+ + 1,2-didodecanoyl-sn-glycerol 3-phosphate => CDP-1,2-didodecanoylglycerol + Diphosphate in the cytosol. CDP-diacylglycerol synthetase (n-C12:0) (EC 2.7.7.41), encoded by HMPREF0990_RS10600.
- CDP-1,2-didodecanoylglycerol + Glycerol 3-phosphate => CMP + H+ + Phosphatidylglycerophosphate (didodecanoyl, n-C12:0) in the cytosol. Phosphatidylglycerol synthase (n-C12:0) (EC 2.7.8.5), encoded by HMPREF0990_RS04210.
- Phosphatidylglycerophosphate (didodecanoyl, n-C12:0) + H2O => Phosphatidylglycerol (didodecanoyl, n-C12:0) + phosphate in the cytosol. phosphatidylglycerol phosphate phosphatase (n-C14:0) (EC 3.1.3.27), encoded by HMPREF0990_RS08355.
- 1,2-Diacyl-sn-glycerol (ditetradecanoyl, n-C14:0) + ATP => ADP + H+ + 1,2-ditetradecanoyl-sn-glycerol 3-phosphate in the cytosol. diacylglycerol kinase (n-C14:0) (EC 2.7.1.107), encoded by HMPREF0990_RS09200.
- 1,2-Diacyl-sn-glycerol (ditetradec-7-enoyl, n-C14:1) + ATP => ADP + H+ + 1,2-ditetradec-7-enoyl-sn-glycerol 3-phosphate in the cytosol. diacylglycerol kinase (n-C14:1) (EC 2.7.1.107), encoded by HMPREF0990_RS09200.
- CTP + H+ + 1,2-ditetradec-7-enoyl-sn-glycerol 3-phosphate => CDP-1,2-ditetradec-7-enoylglycerol + Diphosphate in the cytosol. CDP-diacylglycerol synthetase (n-C14:1) (EC 2.7.7.41), encoded by HMPREF0990_RS10600.
- CDP-1,2-ditetradec-7-enoylglycerol + Glycerol 3-phosphate => CMP + H+ + Phosphatidylglycerophosphate (ditetradec-7-enoyl, n-C14:1) in the cytosol. Phosphatidylglycerol synthase (n-C14:1) (EC 2.7.8.5), encoded by HMPREF0990_RS04210.
- Phosphatidylglycerophosphate (ditetradec-7-enoyl, n-C14:1) + H2O => Phosphatidylglycerol (ditetradec-7-enoyl, n-C14:1) + phosphate in the cytosol. phosphatidylglycerol phosphate phosphatase (n-C14:1) (EC 3.1.3.27), encoded by HMPREF0990_RS08355.
- 1,2-Diacyl-sn-glycerol (dihexadecanoyl, n-C16:0) + ATP => ADP + H+ + 1,2-dihexadecanoyl-sn-glycerol 3-phosphate in the cytosol. diacylglycerol kinase (n-C16:0) (EC 2.7.1.107), encoded by HMPREF0990_RS09200.
- 1,2-Diacyl-sn-glycerol (dihexadec-9-enoyl, n-C16:1) + ATP => ADP + H+ + 1,2-dihexadec-9-enoyl-sn-glycerol 3-phosphate in the cytosol. diacylglycerol kinase (n-C16:1) (EC 2.7.1.107), encoded by HMPREF0990_RS09200.
- CTP + H+ + 1,2-dihexadec-9-enoyl-sn-glycerol 3-phosphate => CDP-1,2-dihexadec-9-enoylglycerol + Diphosphate in the cytosol. CDP-diacylglycerol synthetase (n-C16:1) (EC 2.7.7.41), encoded by HMPREF0990_RS10600.
- CDP-1,2-dihexadec-9-enoylglycerol + Glycerol 3-phosphate => CMP + H+ + Phosphatidylglycerophosphate (dihexadec-9-enoyl, n-C16:1) in the cytosol. Phosphatidylglycerol synthase (n-C16:1) (EC 2.7.8.5), encoded by HMPREF0990_RS04210.
- Phosphatidylglycerophosphate (dihexadec-9-enoyl, n-C16:1) + H2O => Phosphatidylglycerol (dihexadec-9-enoyl, n-C16:1) + phosphate in the cytosol. phosphatidylglycerol phosphate phosphatase (n-C16:1) (EC 3.1.3.27), encoded by HMPREF0990_RS08355.
- 1,2-Diacyl-sn-glycerol (dioctadecanoyl, n-C18:0) + ATP => ADP + H+ + 1,2-dioctadecanoyl-sn-glycerol 3-phosphate in the cytosol. diacylglycerol kinase (n-C18:0) (EC 2.7.1.107), encoded by HMPREF0990_RS09200.
- 1,2-Diacyl-sn-glycerol (dioctadec-11-enoyl, n-C18:1) + ATP => ADP + H+ + 1,2-dioctadec-11-enoyl-sn-glycerol 3-phosphate in the cytosol. diacylglycerol kinase (n-C18:1) (EC 2.7.1.107), encoded by HMPREF0990_RS09200.
- CTP + H+ + 1,2-dioctadec-11-enoyl-sn-glycerol 3-phosphate => CDP-1,2-dioctadec-11-enoylglycerol + Diphosphate in the cytosol. CDP-diacylglycerol synthetase (n-C18:1) (EC 2.7.7.41), encoded by HMPREF0990_RS10600.
- CDP-1,2-dioctadec-11-enoylglycerol + Glycerol 3-phosphate => CMP + H+ + Phosphatidylglycerophosphate (dioctadec-11-enoyl, n-C18:1) in the cytosol. Phosphatidylglycerol synthase (n-C18:1) (EC 2.7.8.5), encoded by HMPREF0990_RS04210.
- Phosphatidylglycerophosphate (dioctadec-11-enoyl, n-C18:1) + H2O => Phosphatidylglycerol (dioctadec-11-enoyl, n-C18:1) + phosphate in the cytosol. phosphatidylglycerol phosphate phosphatase (n-C18:1) (EC 3.1.3.27), encoded by HMPREF0990_RS08355.
- 1,2-Dianteisoheptadecanoyl-sn-glycerol + ATP => ADP + H+ + 1,2-dianteisoheptadecanoyl-sn-glycerol 3-phosphate (14-methyl-hexadecanoyl, anteiso-C17) in the cytosol. anteisoheptadecanoyl-Diacylglycerol kinase (EC 2.7.1.107), encoded by HMPREF0990_RS09200.
- 1,2-Dianteisopentadecanoyl-sn-glycerol + ATP => ADP + H+ + 1,2-dianteisopentadecanoyl-sn-glycerol 3-phosphate (12-methyl-tetradecanoyl, anteiso-C15) in the cytosol. anteisopentadecanoyl-Diacylglycerol kinase (EC 2.7.1.107), encoded by HMPREF0990_RS09200.
- 1,2-Diisoheptadecanoyl-sn-glycerol + ATP => ADP + H+ + 1,2-diisoheptadecanoyl-sn-glycerol 3-phosphate (15-methyl-hexadecanoyl, iso-C17) in the cytosol. isoheptadecanoyl-Diacylglycerol kinase (EC 2.7.1.107), encoded by HMPREF0990_RS09200.
- 1,2-Diisohexadecanoyl-sn-glycerol + ATP => ADP + H+ + 1,2-diisohexadecanoyl-sn-glycerol 3-phosphate (14-methyl-pentadecanoyl, iso-C16) in the cytosol. isohexadecanoyl-Diacylglycerol kinase (EC 2.7.1.107), encoded by HMPREF0990_RS09200.
- 1,2-Diisopentadecanoyl-sn-glycerol + ATP => ADP + H+ + 1,2-diisopentadecanoyl-sn-glycerol 3-phosphate (13-methyl-tetradecanoyl, iso-C15) in the cytosol. isopentadecanoyl-Diacylglycerol kinase (EC 2.7.1.107), encoded by HMPREF0990_RS09200.
- 1,2-Diisotetradecanoyl-sn-glycerol + ATP => ADP + H+ + 1,2-diisotetradecanoyl-sn-glycerol 3-phosphate (12-methyl-tridecanoyl, iso-C14) in the cytosol. isotetradecanoyl-Diacylglycerol kinase (EC 2.7.1.107), encoded by HMPREF0990_RS09200.
- 1-Acyl-sn-glycero-3-phosphoethanolamine (n-C12:0) + H2O => sn-Glycero-3-phosphoethanolamine + laurate + H+ in the cytosol. Lysophospholipase L1 (2-acylglycerophosphoethanolamine, n-C12:0) (EC 3.1.1.5), encoded by HMPREF0990_RS03170.
- 1-Acyl-sn-glycero-3-phosphoethanolamine (n-C14:0) + H2O => sn-Glycero-3-phosphoethanolamine + H+ + tetradecanoate (n-C14:0) in the cytosol. Lysophospholipase L1 (2-acylglycerophosphoethanolamine, n-C14:0) (EC 3.1.1.5), encoded by HMPREF0990_RS03170.
- 1-Acyl-sn-glycero-3-phosphoethanolamine (n-C14:1) + H2O => sn-Glycero-3-phosphoethanolamine + H+ + tetradecenoate (n-C14:1) in the cytosol. Lysophospholipase L1 (2-acylglycerophosphoethanolamine, n-C14:1) (EC 3.1.1.5), encoded by HMPREF0990_RS03170.
- 1-Acyl-sn-glycero-3-phosphoethanolamine (n-C16:0) + H2O => sn-Glycero-3-phosphoethanolamine + H+ + Hexadecanoate (n-C16:0) in the cytosol. Lysophospholipase L1 (2-acylglycerophosphoethanolamine, n-C16:0) (EC 3.1.1.5), encoded by HMPREF0990_RS03170.
- 1-Acyl-sn-glycero-3-phosphoethanolamine (n-C16:1) + H2O => sn-Glycero-3-phosphoethanolamine + H+ + Hexadecenoate (n-C16:1) in the cytosol. Lysophospholipase L1 (2-acylglycerophosphoethanolamine, n-C16:1) (EC 3.1.1.5), encoded by HMPREF0990_RS03170.
- 1-Acyl-sn-glycero-3-phosphoethanolamine (n-C18:0) + H2O => sn-Glycero-3-phosphoethanolamine + H+ + octadecanoate (n-C18:0) in the cytosol. Lysophospholipase L1 (2-acylglycerophosphoethanolamine, n-C18:0) (EC 3.1.1.5), encoded by HMPREF0990_RS03170.
- 1-Acyl-sn-glycero-3-phosphoethanolamine (n-C18:1) + H2O => sn-Glycero-3-phosphoethanolamine + H+ + octadecenoate (n-C18:1) in the cytosol. Lysophospholipase L1 (2-acylglycerophosphoethanolamine, n-C18:1) (EC 3.1.1.5), encoded by HMPREF0990_RS03170.
- 1-Acyl-sn-glycero-3-phosphoglycerol (n-C12:0) + H2O => Glycerophosphoglycerol + laurate + H+ in the cytosol. Lysophospholipase L1 (2-acylglycerophosphoglycerol, n-C12:0) (EC 3.1.1.5), encoded by HMPREF0990_RS03170.
- 1-Acyl-sn-glycero-3-phosphoglycerol (n-C14:0) + H2O => Glycerophosphoglycerol + H+ + tetradecanoate (n-C14:0) in the cytosol. Lysophospholipase L1 (2-acylglycerophosphoglycerol, n-C14:0) (EC 3.1.1.5), encoded by HMPREF0990_RS03170.
- 1-Acyl-sn-glycero-3-phosphoglycerol (n-C14:1) + H2O => Glycerophosphoglycerol + H+ + tetradecenoate (n-C14:1) in the cytosol. Lysophospholipase L1 (2-acylglycerophosphoglycerol, n-C14:1) (EC 3.1.1.5), encoded by HMPREF0990_RS03170.
- 1-Acyl-sn-glycero-3-phosphoglycerol (n-C16:0) + H2O => Glycerophosphoglycerol + H+ + Hexadecanoate (n-C16:0) in the cytosol. Lysophospholipase L1 (2-acylglycerophosphoglycerol, n-C16:0) (EC 3.1.1.5), encoded by HMPREF0990_RS03170.
- 1-Acyl-sn-glycero-3-phosphoglycerol (n-C16:1) + H2O => Glycerophosphoglycerol + H+ + Hexadecenoate (n-C16:1) in the cytosol. Lysophospholipase L1 (2-acylglycerophosphoglycerol, n-C16:1) (EC 3.1.1.5), encoded by HMPREF0990_RS03170.
- 1-Acyl-sn-glycero-3-phosphoglycerol (n-C18:0) + H2O => Glycerophosphoglycerol + H+ + octadecanoate (n-C18:0) in the cytosol. Lysophospholipase L1 (2-acylglycerophosphoglycerol, n-C18:0) (EC 3.1.1.5), encoded by HMPREF0990_RS03170.
- 1-Acyl-sn-glycero-3-phosphoglycerol (n-C18:1) + H2O => Glycerophosphoglycerol + H+ + octadecenoate (n-C18:1) in the cytosol. Lysophospholipase L1 (2-acylglycerophosphoglycerol, n-C18:1) (EC 3.1.1.5), encoded by HMPREF0990_RS03170.
- 2-dodecanoyl-sn-glycerol 3-phosphate + H2O => laurate + Glycerol 3-phosphate + 2 H+ in the cytosol. Lysophospholipase L2 (2-acylglycerophosphotidate, n-C12:0) (EC 3.1.1.5), encoded by HMPREF0990_RS03170.
- Glycerol 3-phosphate + Dodecanoyl-ACP (n-C12:0ACP) => 1-acyl-sn-glycerol 3-phosphate(2-) + acyl carrier protein in the cytosol. glycerol-3-phosphate acyltransferase (C12:0) (EC 2.3.1.15), encoded by HMPREF0990_RS04075 and HMPREF0990_RS04120.
- 1-acyl-sn-glycerol 3-phosphate(2-) + Dodecanoyl-ACP (n-C12:0ACP) => 1,2-didodecanoyl-sn-glycerol 3-phosphate + acyl carrier protein in the cytosol. 1-tetradecanoyl-sn-glycerol 3-phosphate O-acyltransferase (n-C12:0) (EC 2.3.1.51), encoded by HMPREF0990_RS07070 or HMPREF0990_RS02320.
- 1-acyl-sn-glycerol 3-phosphate(2-) + H2O => laurate + Glycerol 3-phosphate + H+ in the cytosol. Lysophospholipase L1 (2-acylglycerophosphotidate, n-C12:0) (EC 3.1.1.5), encoded by HMPREF0990_RS03170.
- Glycerol 3-phosphate + Myristoyl-ACP (n-C14:0ACP) => 1-tetradecanoyl-sn-glycerol 3-phosphate + acyl carrier protein in the cytosol. glycerol-3-phosphate acyltransferase (C14:0) (EC 2.3.1.15), encoded by HMPREF0990_RS04120 and HMPREF0990_RS04075.
- 1-tetradecanoyl-sn-glycerol 3-phosphate + Myristoyl-ACP (n-C14:0ACP) => acyl carrier protein + 1,2-ditetradecanoyl-sn-glycerol 3-phosphate in the cytosol. 1-tetradecanoyl-sn-glycerol 3-phosphate O-acyltransferase (n-C14:0) (EC 2.3.1.51), encoded by HMPREF0990_RS07070 or HMPREF0990_RS02320.
- 1-tetradecanoyl-sn-glycerol 3-phosphate + H2O => tetradecanoate (n-C14:0) + Glycerol 3-phosphate + H+ in the cytosol. Lysophospholipase L1 (2-acylglycerophosphotidate, n-C14:0) (EC 3.1.1.5), encoded by HMPREF0990_RS03170.
- Glycerol 3-phosphate + cis-tetradec-7-enoyl-[acyl-carrier protein] (n-C14:1) => 1-tetradec-7-enoyl-sn-glycerol 3-phosphate + acyl carrier protein in the cytosol. glycerol-3-phosphate acyltransferase (C14:1) (EC 2.3.1.15), encoded by HMPREF0990_RS04120 and HMPREF0990_RS04075.
- 1-tetradec-7-enoyl-sn-glycerol 3-phosphate + cis-tetradec-7-enoyl-[acyl-carrier protein] (n-C14:1) => 1,2-ditetradec-7-enoyl-sn-glycerol 3-phosphate + acyl carrier protein in the cytosol. 1-tetradec-7-enoyl-sn-glycerol 3-phosphate O-acyltransferase (n-C14:1) (EC 2.3.1.51), encoded by HMPREF0990_RS02320 or HMPREF0990_RS07070.
- 1-tetradec-7-enoyl-sn-glycerol 3-phosphate + H2O => tetradecenoate (n-C14:1) + Glycerol 3-phosphate + H+ in the cytosol. Lysophospholipase L1 (2-acylglycerophosphotidate, n-C14:1) (EC 3.1.1.5), encoded by HMPREF0990_RS03170.
- Glycerol 3-phosphate + Palmitoyl-ACP (n-C16:0ACP) => 1-hexadecanoyl-sn-glycerol 3-phosphate + acyl carrier protein in the cytosol. glycerol-3-phosphate acyltransferase (C16:0) (EC 2.3.1.15), encoded by HMPREF0990_RS04120 and HMPREF0990_RS04075.
- 1-hexadecanoyl-sn-glycerol 3-phosphate + Palmitoyl-ACP (n-C16:0ACP) => acyl carrier protein + 1,2-dihexadecanoyl-sn-glycerol 3-phosphate in the cytosol. 1-hexadecanoyl-sn-glycerol 3-phosphate O-acyltransferase (n-C16:0) (EC 2.3.1.51), encoded by HMPREF0990_RS07070 or HMPREF0990_RS02320.
- 1-hexadecanoyl-sn-glycerol 3-phosphate + H2O => Hexadecanoate (n-C16:0) + Glycerol 3-phosphate + H+ in the cytosol. Lysophospholipase L1 (2-acylglycerophosphotidate, n-C16:0) (EC 3.1.1.5), encoded by HMPREF0990_RS03170.
- Glycerol 3-phosphate + cis-hexadec-9-enoyl-[acyl-carrier protein] (n-C16:1) => 1-hexadec-9-enoyl-sn-glycerol 3-phosphate + acyl carrier protein in the cytosol. glycerol-3-phosphate acyltransferase (C16:1) (EC 2.3.1.15), encoded by HMPREF0990_RS04120 and HMPREF0990_RS04075.
- 1-hexadec-9-enoyl-sn-glycerol 3-phosphate + cis-hexadec-9-enoyl-[acyl-carrier protein] (n-C16:1) => 1,2-dihexadec-9-enoyl-sn-glycerol 3-phosphate + acyl carrier protein in the cytosol. 1-hexadec-7-enoyl-sn-glycerol 3-phosphate O-acyltransferase (n-C16:1) (EC 2.3.1.51), encoded by HMPREF0990_RS02320 or HMPREF0990_RS07070.
- 1-hexadec-9-enoyl-sn-glycerol 3-phosphate + H2O => Hexadecenoate (n-C16:1) + Glycerol 3-phosphate + H+ in the cytosol. Lysophospholipase L1 (2-acylglycerophosphotidate, n-C16:1) (EC 3.1.1.5), encoded by HMPREF0990_RS03170.
- Glycerol 3-phosphate + Octadecanoyl-ACP (n-C18:0ACP) => 1-octadecanoyl-sn-glycerol 3-phosphate + acyl carrier protein in the cytosol. glycerol-3-phosphate acyltransferase (C18:0) (EC 2.3.1.15), encoded by HMPREF0990_RS04075 and HMPREF0990_RS04120.
- Octadecanoyl-ACP (n-C18:0ACP) + 1-octadecanoyl-sn-glycerol 3-phosphate => acyl carrier protein + 1,2-dioctadecanoyl-sn-glycerol 3-phosphate in the cytosol. 1-octadecanoyl-sn-glycerol 3-phosphate O-acyltransferase (n-C18:0) (EC 2.3.1.51), encoded by HMPREF0990_RS07070 or HMPREF0990_RS02320.
- 1-octadecanoyl-sn-glycerol 3-phosphate + H2O => octadecanoate (n-C18:0) + Glycerol 3-phosphate + H+ in the cytosol. Lysophospholipase L1 (2-acylglycerophosphotidate, n-C18:0) (EC 3.1.1.5), encoded by HMPREF0990_RS03170.
- Glycerol 3-phosphate + cis-octadec-11-enoyl-[acyl-carrier protein] (n-C18:1) => 1-octadec-11-enoyl-sn-glycerol 3-phosphate + acyl carrier protein in the cytosol. glycerol-3-phosphate acyltransferase (C18:1) (EC 2.3.1.15), encoded by HMPREF0990_RS04075 and HMPREF0990_RS04120.
- 1-octadec-11-enoyl-sn-glycerol 3-phosphate + cis-octadec-11-enoyl-[acyl-carrier protein] (n-C18:1) => 1,2-dioctadec-11-enoyl-sn-glycerol 3-phosphate + acyl carrier protein in the cytosol. 1-octadec-7-enoyl-sn-glycerol 3-phosphate O-acyltransferase (n-C18:1) (EC 2.3.1.51), encoded by HMPREF0990_RS07070 or HMPREF0990_RS02320.
- 1-octadec-11-enoyl-sn-glycerol 3-phosphate + H2O => octadecenoate (n-C18:1) + Glycerol 3-phosphate + H+ in the cytosol. Lysophospholipase L1 (2-acylglycerophosphotidate, n-C18:1) (EC 3.1.1.5), encoded by HMPREF0990_RS03170.
- Glycerol 3-phosphate + NAD+ <=> Dihydroxyacetone phosphate + H+ + NADH in the cytosol. Glycerol-3-Phosphate Dehydrogenase (NAD) (EC 1.1.1.94), encoded by 411460.6.peg.1143.
- 2-tetradecanoyl-sn-glycerol 3-phosphate + H2O => Glycerol 3-phosphate + 2 H+ + tetradecanoate (n-C14:0) in the cytosol. Lysophospholipase L2 (2-acylglycerophosphotidate, n-C14:0) (EC 3.1.1.5), encoded by HMPREF0990_RS03170.
- 2-tetradec-7-enoyl-sn-glycerol 3-phosphate + H2O => Glycerol 3-phosphate + 2 H+ + tetradecenoate (n-C14:1) in the cytosol. Lysophospholipase L2 (2-acylglycerophosphotidate, n-C14:1) (EC 3.1.1.5), encoded by HMPREF0990_RS03170.
- 2-hexadecanoyl-sn-glycerol 3-phosphate + H2O => Glycerol 3-phosphate + 2 H+ + Hexadecanoate (n-C16:0) in the cytosol. Lysophospholipase L2 (2-acylglycerophosphotidate, n-C16:0) (EC 3.1.1.5), encoded by HMPREF0990_RS03170.
- 2-hexadec-9-enoyl-sn-glycerol 3-phosphate + H2O => Glycerol 3-phosphate + 2 H+ + Hexadecenoate (n-C16:1) in the cytosol. Lysophospholipase L2 (2-acylglycerophosphotidate, n-C16:1) (EC 3.1.1.5), encoded by HMPREF0990_RS03170.
- 2-octadecanoyl-sn-glycerol 3-phosphate + H2O => Glycerol 3-phosphate + 2 H+ + octadecanoate (n-C18:0) in the cytosol. Lysophospholipase L2 (2-acylglycerophosphotidate, n-C18:0) (EC 3.1.1.5), encoded by HMPREF0990_RS03170.
- 2-octadec-11-enoyl-sn-glycerol 3-phosphate + H2O => Glycerol 3-phosphate + 2 H+ + octadecenoate (n-C18:1) in the cytosol. Lysophospholipase L2 (2-acylglycerophosphotidate, n-C18:1) (EC 3.1.1.5), encoded by HMPREF0990_RS03170.
- 2-Acyl-sn-glycero-3-phosphoethanolamine (n-C12:0) + H2O => laurate + sn-Glycero-3-phosphoethanolamine + H+ in the cytosol. Lysophospholipase L2 (2-acylglycerophosphoethanolamine, n-C12:0) (EC 3.1.1.5), encoded by HMPREF0990_RS03170.
- 2-Acyl-sn-glycero-3-phosphoethanolamine (n-C14:0) + H2O => sn-Glycero-3-phosphoethanolamine + H+ + tetradecanoate (n-C14:0) in the cytosol. Lysophospholipase L2 (2-acylglycerophosphoethanolamine, n-C14:0) (EC 3.1.1.5), encoded by HMPREF0990_RS03170.
- 2-Acyl-sn-glycero-3-phosphoethanolamine (n-C14:1) + H2O => sn-Glycero-3-phosphoethanolamine + H+ + tetradecenoate (n-C14:1) in the cytosol. Lysophospholipase L2 (2-acylglycerophosphoethanolamine, n-C14:1) (EC 3.1.1.5), encoded by HMPREF0990_RS03170.
- 2-Acyl-sn-glycero-3-phosphoethanolamine (n-C16:0) + H2O => sn-Glycero-3-phosphoethanolamine + H+ + Hexadecanoate (n-C16:0) in the cytosol. Lysophospholipase L2 (2-acylglycerophosphoethanolamine, n-C16:0) (EC 3.1.1.5), encoded by HMPREF0990_RS03170.
- 2-Acyl-sn-glycero-3-phosphoethanolamine (n-C16:1) + H2O => sn-Glycero-3-phosphoethanolamine + H+ + Hexadecenoate (n-C16:1) in the cytosol. Lysophospholipase L2 (2-acylglycerophosphoethanolamine, n-C16:1) (EC 3.1.1.5), encoded by HMPREF0990_RS03170.
- 2-Acyl-sn-glycero-3-phosphoethanolamine (n-C18:0) + H2O => sn-Glycero-3-phosphoethanolamine + H+ + octadecanoate (n-C18:0) in the cytosol. Lysophospholipase L2 (2-acylglycerophosphoethanolamine, n-C18:0) (EC 3.1.1.5), encoded by HMPREF0990_RS03170.
- 2-Acyl-sn-glycero-3-phosphoethanolamine (n-C18:1) + H2O => sn-Glycero-3-phosphoethanolamine + H+ + octadecenoate (n-C18:1) in the cytosol. Lysophospholipase L2 (2-acylglycerophosphoethanolamine, n-C18:1) (EC 3.1.1.5), encoded by HMPREF0990_RS03170.
- 2-Acyl-sn-glycero-3-phosphoglycerol (n-C12:0) + H2O => laurate + Glycerophosphoglycerol + H+ in the cytosol. Lysophospholipase L2 (2-acylglycerophosphoglycerol, n-C12:0) (EC 3.1.1.5), encoded by HMPREF0990_RS03170.
- 2-Acyl-sn-glycero-3-phosphoglycerol (n-C14:0) + H2O => Glycerophosphoglycerol + H+ + tetradecanoate (n-C14:0) in the cytosol. Lysophospholipase L2 (2-acylglycerophosphoglycerol, n-C14:0) (EC 3.1.1.5), encoded by HMPREF0990_RS03170.
- 2-Acyl-sn-glycero-3-phosphoglycerol (n-C14:1) + H2O => Glycerophosphoglycerol + H+ + tetradecenoate (n-C14:1) in the cytosol. Lysophospholipase L2 (2-acylglycerophosphoglycerol, n-C14:1) (EC 3.1.1.5), encoded by HMPREF0990_RS03170.
- 2-Acyl-sn-glycero-3-phosphoglycerol (n-C16:0) + H2O => Glycerophosphoglycerol + H+ + Hexadecanoate (n-C16:0) in the cytosol. Lysophospholipase L2 (2-acylglycerophosphoglycerol, n-C16:0) (EC 3.1.1.5), encoded by HMPREF0990_RS03170.
- 2-Acyl-sn-glycero-3-phosphoglycerol (n-C16:1) + H2O => Glycerophosphoglycerol + H+ + Hexadecenoate (n-C16:1) in the cytosol. Lysophospholipase L2 (2-acylglycerophosphoglycerol, n-C16:1) (EC 3.1.1.5), encoded by HMPREF0990_RS03170.
- 2-Acyl-sn-glycero-3-phosphoglycerol (n-C18:0) + H2O => Glycerophosphoglycerol + H+ + octadecanoate (n-C18:0) in the cytosol. Lysophospholipase L2 (2-acylglycerophosphoglycerol, n-C18:0) (EC 3.1.1.5), encoded by HMPREF0990_RS03170.
- 2-Acyl-sn-glycero-3-phosphoglycerol (n-C18:1) + H2O => Glycerophosphoglycerol + H+ + octadecenoate (n-C18:1) in the cytosol. Lysophospholipase L2 (2-acylglycerophosphoglycerol, n-C18:1) (EC 3.1.1.5), encoded by HMPREF0990_RS03170.

Genes: HMPREF0990_RS12230, HMPREF0990_RS02320, HMPREF0990_RS07070, HMPREF0990_RS02570, HMPREF0990_RS09200, HMPREF0990_RS10600, HMPREF0990_RS04075, HMPREF0990_RS04120, HMPREF0990_RS03170, HMPREF0990_RS08355, HMPREF0990_RS04210, 411460.6.peg.1143

Subsystem: Glycerophospholipid metabolism